A KEGG organism pathway
Organism: Stutzerimonas stutzeri DSM 4166 (Prokaryotes > Bacteria > other Gammaproteobacteria > Stutzerimonas)
Genes are placed on KEGG's reference pathway by orthology. The organism may not use every step.

Reaction sequence 1
1) Pyruvate => (S)-2-Acetolactate. (S)-2-Acetolactate + CO2 <=> 2 Pyruvate (R00226, EC 2.2.1.6). Catalysed by acetolactate synthase I/II/III large subunit: ilvI (PSTAA_3421); acetolactate synthase I/III small subunit: ilvH (PSTAA_3420).
2) (S)-2-Acetolactate <=> 3-Hydroxy-3-methyl-2-oxobutanoic acid (R05071, EC 1.1.1.86). Catalysed by ketol-acid reductoisomerase: ilvC (PSTAA_3419).
3) 3-Hydroxy-3-methyl-2-oxobutanoic acid <=> (R)-2,3-Dihydroxy-3-methylbutanoate. (R)-2,3-Dihydroxy-3-methylbutanoate + NADP+ <=> 3-Hydroxy-3-methyl-2-oxobutanoic acid + NADPH + H+ (R04440, EC 1.1.1.86). Catalysed by ketol-acid reductoisomerase: ilvC.
- Alternative to steps 2-3: (S)-2-Acetolactate => (R)-2,3-Dihydroxy-3-methylbutanoate. (R)-2,3-Dihydroxy-3-methylbutanoate + NADP+ <=> (S)-2-Acetolactate + NADPH + H+ (R04439, EC 1.1.1.86). Catalysed by ketol-acid reductoisomerase: ilvC.
4) (R)-2,3-Dihydroxy-3-methylbutanoate => 3-Methyl-2-oxobutanoic acid. (R)-2,3-Dihydroxy-3-methylbutanoate <=> 3-Methyl-2-oxobutanoic acid + H2O (R04441, EC 4.2.1.9). Catalysed by dihydroxy-acid dehydratase: ilvD (PSTAA_4163).
5) 3-Methyl-2-oxobutanoic acid => L-Valine. L-Valine + 2-Oxoglutarate <=> 3-Methyl-2-oxobutanoic acid + L-Glutamate (R01214, EC 2.6.1.42). Catalysed by branched-chain amino acid aminotransferase: ilvE (PSTAA_3944).
6) New starting compound: 2-Oxobutanoate => (S)-2-Aceto-2-hydroxybutanoate. Pyruvate + 2-Oxobutanoate <=> (S)-2-Aceto-2-hydroxybutanoate + CO2 (R08648, EC 2.2.1.6). Catalysed by acetolactate synthase I/II/III large subunit: ilvI; acetolactate synthase I/III small subunit: ilvH.
7) (S)-2-Aceto-2-hydroxybutanoate <=> (R)-3-Hydroxy-3-methyl-2-oxopentanoate (R05069, EC 1.1.1.86). Catalysed by ketol-acid reductoisomerase: ilvC.
8) (R)-3-Hydroxy-3-methyl-2-oxopentanoate <=> (R)-2,3-Dihydroxy-3-methylpentanoate. (R)-2,3-Dihydroxy-3-methylpentanoate + NADP+ <=> (R)-3-Hydroxy-3-methyl-2-oxopentanoate + NADPH + H+ (R05068, EC 1.1.1.86). Catalysed by ketol-acid reductoisomerase: ilvC.
9) (R)-2,3-Dihydroxy-3-methylpentanoate => (S)-3-Methyl-2-oxopentanoic acid. (R)-2,3-Dihydroxy-3-methylpentanoate <=> (S)-3-Methyl-2-oxopentanoic acid + H2O (R05070, EC 4.2.1.9). Catalysed by dihydroxy-acid dehydratase: ilvD.
10) (S)-3-Methyl-2-oxopentanoic acid => L-Isoleucine. L-Isoleucine + 2-Oxoglutarate <=> (S)-3-Methyl-2-oxopentanoic acid + L-Glutamate (R02199, EC 2.6.1.42). Catalysed by branched-chain amino acid aminotransferase: ilvE.

Reaction sequence 2
1) 3-Methyl-2-oxobutanoic acid + Acetyl-CoA => alpha-Isopropylmalate. alpha-Isopropylmalate + CoA <=> Acetyl-CoA + 3-Methyl-2-oxobutanoic acid + H2O (R01213, EC 2.3.3.13). Catalysed by 2-isopropylmalate synthase: leuA (PSTAA_3178), PSTAA_3399.
2) alpha-Isopropylmalate <=> (2R,3S)-3-Isopropylmalate. alpha-Isopropylmalate <=> 2-Isopropylmaleate + H2O (R03968, EC 4.2.1.33). Catalysed by 3-isopropylmalate/(R)-2-methylmalate dehydratase large subunit: leuC (PSTAA_1789); 3-isopropylmalate/(R)-2-methylmalate dehydratase small subunit: leuD (PSTAA_1790). Then: (2R,3S)-3-Isopropylmalate <=> 2-Isopropylmaleate + H2O (R04001, EC 4.2.1.33). Catalysed by 3-isopropylmalate/(R)-2-methylmalate dehydratase large subunit: leuC; 3-isopropylmalate/(R)-2-methylmalate dehydratase small subunit: leuD.
3) (2R,3S)-3-Isopropylmalate => 4-Methyl-2-oxopentanoate. (2R,3S)-3-Isopropylmalate + NAD+ <=> (2S)-2-Isopropyl-3-oxosuccinate + NADH + H+ (R04426, EC 1.1.1.85). Catalysed by 3-isopropylmalate dehydrogenase: leuB (PSTAA_1791). Then: 4-Methyl-2-oxopentanoate + CO2 <=> (2S)-2-Isopropyl-3-oxosuccinate (R01652). Non-enzymatic.

Reaction sequence 3 (genes listed for only part of it)
1) Pyruvate => (R)-2-Methylmalate. Reaction R07399. No gene is listed for this step.
2) (R)-2-Methylmalate => 2-Methylmaleate. (R)-2-Methylmalate <=> 2-Methylmaleate + H2O (R03896, EC 4.2.1.35). Catalysed by 3-isopropylmalate/(R)-2-methylmalate dehydratase large subunit: leuC; 3-isopropylmalate/(R)-2-methylmalate dehydratase small subunit: leuD.
3) 2-Methylmaleate => D-erythro-3-Methylmalate. 2-Methylmaleate + H2O <=> D-erythro-3-Methylmalate (R03898, EC 4.2.1.35). Catalysed by 3-isopropylmalate/(R)-2-methylmalate dehydratase large subunit: leuC; 3-isopropylmalate/(R)-2-methylmalate dehydratase small subunit: leuD.
4) D-erythro-3-Methylmalate => 2-Oxobutanoate. 2-Oxobutanoate + CO2 + NADH + H+ <=> D-erythro-3-Methylmalate + NAD+ (R00994, EC 1.1.1.85). Catalysed by 3-isopropylmalate dehydrogenase: leuB.

Further reactions
- L-Threonine => 2-Oxobutanoate. L-Threonine <=> 2-Oxobutanoate + Ammonia (R00996, EC 4.3.1.19). Catalysed by threonine dehydratase: PSTAA_3835, ilvA-2 (PSTAA_0458).
- 3-Methyl-2-oxobutanoic acid <=> L-Valine. L-Valine + Pyruvate <=> 3-Methyl-2-oxobutanoic acid + L-Alanine (R01215, EC 2.6.1.66). Catalysed by alanine-synthesizing transaminase: alaT (PSTAA_2646).
- 3-Methyl-2-oxobutanoic acid => L-Valine. L-Valine + H2O + NAD+ <=> 3-Methyl-2-oxobutanoic acid + Ammonia + NADH + H+ (R01434, EC 1.4.1.9). Catalysed by leucine dehydrogenase: ldh (PSTAA_0810).
- (S)-3-Methyl-2-oxopentanoic acid => L-Isoleucine. L-Isoleucine + NAD+ + H2O <=> (S)-3-Methyl-2-oxopentanoic acid + Ammonia + NADH + H+ (R02196, EC 1.4.1.9). Catalysed by leucine dehydrogenase: ldh.
- L-Leucine <=> 4-Methyl-2-oxopentanoate. L-Leucine + H2O + NAD+ <=> 4-Methyl-2-oxopentanoate + Ammonia + NADH + H+ (R01088, EC 1.4.1.9). Catalysed by leucine dehydrogenase: ldh.
- L-Leucine <=> 4-Methyl-2-oxopentanoate. L-Leucine + 2-Oxoglutarate <=> 4-Methyl-2-oxopentanoate + L-Glutamate (R01090, EC 2.6.1.42). Catalysed by branched-chain amino acid aminotransferase: ilvE.

Name of this pathway: Valine, leucine and isoleucine biosynthesis - Stutzerimonas stutzeri DSM 4166
KEGG pathway psr00290
Class: Metabolism > Amino acid metabolism

Modules complete in this genome
- Valine/isoleucine biosynthesis, pyruvate => valine / 2-oxobutanoate => isoleucine (M00019)
- Isoleucine biosynthesis, threonine => 2-oxobutanoate => isoleucine (M00570)
- Leucine biosynthesis, 2-oxoisovalerate => 2-oxoisocaproate (M00432)
